Arginine and proline metabolism in Enterococcus faecium 109 A1
Subsystem of AGORA2 Enterococcus faecium 109 A1, a genome-scale metabolic model of Enterococcus faecium 109 A1, version 2.01. It holds 12 reactions and 14 genes.

1. 5-deoxyadenosine nuclosidase (5DOAN)
   5-Deoxyadenosine + H2O → 5-deoxyribose + Adenine  (cytosol)

2. Agmantine deiminase (AGMD), EC 3.5.3.12
   agmatinium(2+) + H2O → N-Carbamoylputrescine + Ammonium  (cytosol)
   Genes: SCW_RS16865 or SCW_RS14795

3. Arginine deiminase (ARGDA), EC 3.5.3.6
   L-arginine + H2O → L-citrulline + Ammonium  (cytosol)
   Genes: SCW_RS10720

4. Carbamate kinase (CBMKr), EC 2.7.2.2
   ATP + CO2 + Ammonium ⇌ ADP + Carbamoyl phosphate + 2 H+  (cytosol)
   Genes: SCW_RS14800 or SCW_RS10710

5. L-Erythro-4-Hydroxyglutamate:2-Oxoglutarate Aminotransferase (EHGLAT), EC 2.6.1.1
   2-Oxoglutarate + erythro-4-hydroxy-L-glutamate(1-) → 4-hydroxy-2-oxoglutarate(2-) + L-glutamate  (cytosol)
   Genes: SCW_RS13170 or SCW_RS12175 or SCW_RS11505

6. glutamate 5-kinase (GLU5K), EC 2.7.2.11
   ATP + L-glutamate → ADP + L-Glutamate 5-phosphate  (cytosol)
   Genes: 1157416.3.824.peg

7. Glutamate-5-semialdehyde dehydrogenase, reversible (G5SDr), EC 1.2.1.41
   L-Glutamate 5-phosphate + H+ + NADPH ⇌ L-Glutamate 5-semialdehyde + NADP+ + phosphate  (cytosol)
   Genes: 1157416.3.823.peg

8. ornithine transacetylase (ORNTAC), EC 2.3.1.35
   N(2)-acetyl-L-ornithine + L-glutamate ⇌ N-acetyl-L-glutamate(2-) + Ornithine  (cytosol)
   Genes: 1157416.3.1810_17.peg

9. ornithine cyclodeaminase (ORNCD), EC 4.3.1.12
   Ornithine → Ammonium + L-proline  (cytosol)
   Genes: 1157416.3.1828.peg

10. L-ProlineNADP+ 5-oxidoreductase (P5CRyr), EC 1.5.1.2
   NADP+ + L-proline ⇌ 1-Pyrroline-5-carboxylate + 2 H+ + NADPH  (cytosol)
   Genes: SCW_RS07385

11. L-ProlineNAD+ 5-Oxidoreductase (PRO1x), EC 1.5.1.2, 1.5.99.8
   NAD+ + L-proline → 1-Pyrroline-5-carboxylate + 2 H+ + NADH  (cytosol)
   Genes: SCW_RS07385

12. methylthioadenosine nucleosidase (MTAN), EC 3.2.2.16
   5-Methylthioadenosine + H2O → 5-Methylthio-D-ribose + Adenine  (cytosol)
   Genes: SCW_RS13230 and SCW_RS13230